One subsystem of 1305786.3 (emmamglass/ProbioticsAndWomensHealth), a genome-scale metabolic model of Kingella kingae KK12: 13 reactions and 5 genes.
The model file names no subsystems; reactions are grouped by the subsystem or pathway that their identifiers have in BiGG, VMH, KEGG or MetaCyc, so a group may be only a fragment of its pathway.
Gene identifiers with a prefix, such as kki:KKKWG1_0668, appear to be sequence matches in KEGG and can belong to other species.

reaction | equation | compartment | EC | gene rule | PMID
Methylmalonyl-Coa Epimerase | L-methylmalonyl-CoA <-> D-methylmalonyl-CoA | cytosol | 5.1.99.1 | kki:KKKWG1_0668 | -
Isovaleryl-Coa Dehydrogenase | Isovaleryl-CoA + FAD <-> Dimethylacryloyl-CoA + FADH2 | cytosol | 1.3.8.4, 1.3.99.10, 1.3.99.3 | rut:FIU92_11070 | -
Enoyl-Coa Hydratase, 3-Hydroxyisovaleryl-Coa Forming | H2O + Dimethylacryloyl-CoA <-> 3-Hydroxyisovaleryl-CoA | cytosol | 4.2.1.17 | dex:HWD60_13890 | -
Valine Transaminase | 2-Oxoglutarate + L-Valine <-> L-Glutamate + 3-Methyl-2-oxobutanoate | cytosol | 2.6.1.42, 2.6.1.6 | kki:KKKWG1_0685 | -
Isoleucine Transaminase | L-Isoleucine + 2-Oxoglutarate <-> L-Glutamate + 3MOP | cytosol | 2.6.1.42 | kki:KKKWG1_0685 | -
BRANCHED-CHAINAMINOTRANSFERLEU-RXN | L-Leucine + 2-Oxoglutarate <-> 4MOP + L-Glutamate | cytosol | 2.6.1.42, 2.6.1.6, 2.6.1.67 | kki:KKKWG1_0685 | -
3-methyl-2-oxobutanoate dehydrogenase, 4-Methyl-2-oxopentanoate transforming | TPP + H+ + 4MOP <-> 3-Methyl-1-hydroxybutyl-TPP + CO2 | cytosol | 1.2.4.4 | phm:PSMK_10410 | -
3-methyl-2-oxobutanoate dehydrogenase, 3-Methyl-2-oxopentanoate transforming | TPP + H+ + 3MOP <-> 2-Methyl-1-hydroxybutyl-TPP + CO2 | cytosol | 1.2.4.4 | phm:PSMK_10410 | -
3-methyl-2-oxobutanoate dehydrogenase | TPP + H+ + 3-Methyl-2-oxobutanoate <-> CO2 + 2-Methyl-1-hydroxypropyl-TPP | cytosol | 1.2.4.4 | phm:PSMK_10410 | -
3-methyl-2-oxobutanoate dehydrogenase, 2-Methyl-1-hydroxypropyl-ThPP transforming | 2-Methyl-1-hydroxypropyl-TPP + Lipoamide <-> TPP + S-(2-Methylpropionyl)-dihydrolipoamide | cytosol | 1.2.4.4 | phm:PSMK_10410 | -
(S)-3-Hydroxyisobutyryl-CoA hydro-lyase | Methacrylyl-CoA + H2O <-> (S)-3-Hydroxyisobutyryl-CoA | cytosol | 4.2.1.17 | dex:HWD60_13890 | -
Unsaturated Acyl-Coa Hydratase | 2-methyl-3-hydroxy-butyryl-CoA <-> Tiglyl-CoA + H2O | cytosol | 4.2.1.17 | dex:HWD60_13890 | -
(S)-3-Hydroxy-3-Methylglutaryl-Coa Hydro-Lyase (Trans-3-Methylglutaconyl-Coa-Forming) | HMG-CoA <-> 3-Methylglutaconyl-CoA + H2O | cytosol | 4.2.1.18 | - | -

Subsystem: Valine, leucine and isoleucine degradation